Lactobacillus jensenii IM11 (Tjmoutinho/Lactobacillus), a genome-scale metabolic model of Lactobacillus jensenii IM11: subsystems with one or two reactions
The model file names no subsystems; reactions are grouped by the subsystem or pathway that their identifiers have in BiGG, VMH, KEGG or MetaCyc, so a group may be only a fragment of its pathway.

Methane metabolism
- ATP + D-fructose-6-phosphate ⇌ ADP + H+ + D-fructose-1,6-bisphosphate in the cytosol. ATP:D-fructose-6-phosphate 1-phosphotransferase (EC 2.7.1.11), encoded by 1434652_._3_._peg_._132 or (1434652_._3_._peg_._772 or 1434652_._3_._peg_._773).
- D-fructose-1,6-bisphosphate ⇌ Glycerone-phosphate + Glyceraldehyde3-phosphate in the cytosol. D-fructose-1,6-bisphosphate D-glyceraldehyde-3-phosphate-lyase (glycerone-phosphate-forming) (EC 4.1.2.13), encoded by 1434652_._3_._peg_._1215.

(aminomethyl)phosphonate degradation
- H2O + PPi → 2 Phosphate + H+ in the cytosol. diphosphate phosphohydrolase (EC 3.6.1.1), encoded by 1434652_._3_._peg_._1509.

Vitamin B6 metabolism
- H2O + NAD + D-Erythrose4-phosphate → NADH + 2 H+ + 4-Phosphoerythronate in the cytosol. D-erythrose 4-phosphate:NAD+ oxidoreductase (EC 1.2.1.72), encoded by 1434652_._3_._peg_._483.
- L-Glutamine + Glyceraldehyde3-phosphate + D-Ribulose5-phosphate → 3 H2O + Phosphate + Pyridoxal phosphate + L-Glutamate + H+ in the cytosol. Pyridoxal 5-phosphate synthase, no gene assigned.

beta-Alanine metabolism
- H2O + N-Acetyl-beta-alanine ⇌ Acetate + beta-Alanine in the cytosol. N-Acetyl-beta-alanine amidohydrolase (EC 3.5.1.21), encoded by 1434652_._3_._peg_._1008.

Phosphonate and phosphinate metabolism
- CTP + Ciliatine ⇌ PPi + H+ + CMPciliatine in the cytosol. CTP:ethanolamine-phosphate cytidylyltransferase (EC 2.7.7.14), encoded by 1434652_._3_._peg_._92.

pyruvate fermentation to opines
- H2O + NAD + beta-Alanopine ⇌ NADH + Pyruvate + H+ + beta-Alanine in the cytosol. N-(D-1-carboxyethyl)-beta-alanine:NAD+ oxidoreductase (beta-alanine-forming) (EC 1.5.1.26), encoded by 1434652_._3_._peg_._645.

Phenylalanine metabolism
- NAD + CoA + Acetaldehyde ⇌ NADH + Acetyl-CoA + H+ in the cytosol. acetaldehyde:NAD+ oxidoreductase (CoA-acetylating) (EC 1.2.1.10), encoded by 1434652_._3_._peg_._95 or 1434652_._3_._peg_._96 or 1434652_._3_._peg_._97.
- NAD + 4 H+ + (3S)-3-Hydroxyadipyl-CoA ⇌ NADH + 3-Oxoadipyl-CoA in the cytosol. (S)-3-hydroxyacyl-CoA:NAD+ oxidoreductase (EC 1.1.1.157, 1.1.1.35), encoded by 1434652_._3_._peg_._1198 or 1434652_._3_._peg_._1198.

poly(ribitol phosphate) wall teichoic acid biosynthesis I (B. subtilis)
- UDP-N-acetyl-D-mannosamine + Undecaprenyl diphospho N-acetyl-glucosamine ⇌ UDP + N-Acetyl-beta-D-mannosaminyl-1,4-N-acetyl-D- glucosaminyldiphosphoundecaprenol in the cytosol. UDP-N-acetyl-D-mannosamine:N-acetyl-beta-D-glucosaminyldiphosphoundecaprenol beta-1,4-N-acetylmannosaminyltransferase (EC 2.4.1.187), encoded by 1434652_._3_._peg_._35.

Steroid biosynthesis
- S-Adenosyl-L-methionine + Cycloartenol ⇌ S-Adenosyl-homocysteine + H+ + 24-Methylenecycloartanol in the cytosol. rxn07312 (EC 2.1.1.41), encoded by 1434652_._3_._peg_._644.
- S-Adenosyl-L-methionine + Zymosterol ⇌ S-Adenosyl-homocysteine + H+ + Fecosterol in the cytosol. S-Adenosyl-L-methionine:zymosterol C-methyltransferase (EC 2.1.1.41), encoded by 1434652_._3_._peg_._644.

Sphingolipid metabolism
- H2O + Sphingomyelin ⇌ H+ + Ceramide + Phosphocholine in the cytosol. Sphingomyelin cholinephosphohydrolase (EC 3.1.4.12), encoded by 1434652_._3_._peg_._137.

fructan biosynthesis
- 2 Sucrose ⇌ D-Glucose + 1F-beta-D-Fructosylsucrose in the cytosol. sucrose:sucrose 1'-beta-D-fructosyltransferase (EC 2.4.1.99), encoded by 1434652_._3_._peg_._32.

glycerol degradation I
- Glycerol [cytosol] ⇌ Glycerol [extracellular]. glycerol transport in/out via diffusion reversible, encoded by 1434652_._3_._peg_._1063 or 1434652_._3_._peg_._979.

citrate lyase activation
- ATP + Dephospho-CoA ⇌ Adenine + 2'-(5''-triphosphoribosyl)-3'-dephospho-CoA in the cytosol. ATP:3'-dephospho-CoA 5-triphosphoribosyltransferase (EC 2.4.2.52, 2.7.8.25), encoded by 1434652_._3_._peg_._171.

Clavulanic acid biosynthesis
- L-Arginine + Glyceraldehyde3-phosphate ⇌ Phosphate + H+ + L-N2-(2-Carboxyethyl)arginine in the cytosol. rxn03762 (EC 2.5.1.66), encoded by 1434652_._3_._peg_._1537.

Carbon fixation in photosynthetic organisms
- Sedoheptulose 1,7-bisphosphate ⇌ Glycerone-phosphate + D-Erythrose4-phosphate in the cytosol. Sedoheptulose 1,7-bisphosphate D-glyceraldehyde-3-phosphate-lyase (EC 4.1.2.-, 4.1.2.13), encoded by 1434652_._3_._peg_._1215.
- Phosphate + D-fructose-6-phosphate → H2O + Acetylphosphate + D-Erythrose4-phosphate in the cytosol. D-fructose-6-phosphate D-erythrose-4-phosphate-lyase (adding phosphate; acetyl-phosphate-forming) (EC 4.1.2.22), encoded by 1434652_._3_._peg_._1393.

acetyl-CoA fermentation to butanoate II
- NADP + 3-Hydroxybutanoyl-CoA ⇌ NADPH + 2 H+ + Acetoacetyl-CoA in the cytosol. (S)-3-Hydroxybutanoyl-CoA:NADP+ oxidoreductase (EC 1.1.1.157, 1.1.1.36), encoded by 1434652_._3_._peg_._1198.

Histidine metabolism
- H2O + Anserine ⇌ beta-Alanine + 1-Methylhistidine in the cytosol. beta-Alanyl-N(pai)-methyl-L-histidine hydrolase (EC 3.4.13.20, 3.4.13.5), encoded by 1434652_._3_._peg_._406.
- L-Glutamate + 5-Formiminotetrahydrofolate ⇌ Tetrahydrofolate + N-Formimino-L-glutamate in the cytosol. 5-Formiminotetrahydrofolate:L-glutamate N-formiminotransferase (EC 2.1.2.5), encoded by 1434652_._3_._peg_._556.

Synthesis and degradation of ketone bodies
- H2O + Acetyl-CoA + Acetoacetyl-CoA → CoA + H+ + HMG-CoA in the cytosol. acetyl-CoA:acetoacetyl-CoA C-acetyltransferase (thioester-hydrolysing, carboxymethyl-forming) (EC 2.3.3.10, 4.1.3.5), encoded by 1434652_._3_._peg_._1352.

Phenylalanine, tyrosine and tryptophan biosynthesis
- NADP + Shikimate ⇌ NADPH + H+ + 3-Dehydroshikimate in the cytosol. Shikimate:NADP+ 3-oxidoreductase (EC 1.1.1.25, 1.1.1.282), encoded by 1434652_._3_._peg_._1028.
- 5-Dehydroquinate → H2O + 3-Dehydroshikimate in the cytosol. 3-Dehydroquinate hydro-lyase (EC 4.2.1.10), encoded by 1434652_._3_._peg_._1030.

Ether lipid metabolism
- CMP + 2 H+ + Plasmenylethanolamine ⇌ CDPethanolamine + 1-Alkenyl-2-acylglycerol in the cytosol. rxn07261 (EC 2.7.8.1), encoded by 1434652_._3_._peg_._206.
- CDPethanolamine + 1-Alkyl-2-acylglycerol ⇌ CMP + 2 H+ + 1-Alkyl-2-acylglycerophosphoethanolamine in the cytosol. CDPethanolamine:1-alkyl-2-acylglycerol ethanolaminephosphotransferase (EC 2.7.8.1), encoded by 1434652_._3_._peg_._206.

Lysine degradation
- 2-Oxo-6-aminocaproate → H2O + H+ + delta1-Piperideine-2-carboxylate in the cytosol. 6-Amino-2-oxohexanoate cyclation, no gene assigned.

Chloroalkane and chloroalkene degradation
- NAD + trans-3-Chloro-2-propene-1-ol ⇌ NADH + H+ + 3-Chloroallyl aldehyde in the cytosol. trans-3-Chloro-2-propene-1-ol:NAD+ oxidoreductase (EC 1.1.1.1), encoded by 1434652_._3_._peg_._265 or 1434652_._3_._peg_._95 or 1434652_._3_._peg_._96 or 1434652_._3_._peg_._97.
- NAD + cis-3-Chloro-2-propene-1-ol ⇌ NADH + H+ + cis-3-Chloroallyl aldehyde in the cytosol. cis-3-Chloro-2-propene-1-ol:NAD+ oxidoreductase (EC 1.1.1.1), encoded by 1434652_._3_._peg_._265 or 1434652_._3_._peg_._95 or 1434652_._3_._peg_._96 or 1434652_._3_._peg_._97.

Butanoate metabolism
- ACTN ⇌ (S)-Acetoin in the cytosol. (R)-Acetoin racemase (EC 5.1.2.4), encoded by 1434652_._3_._peg_._561.

Streptomycin biosynthesis
- ATP + Streptomycin ⇌ ADP + Streptomycin 6-phosphate in the cytosol. ATP:streptomycin 6-phosphotransferase (EC 2.7.1.72), encoded by 1434652_._3_._peg_._772 or 1434652_._3_._peg_._773.

rubber biosynthesis
- Isopentenyldiphosphate + Farnesyldiphosphate → PPi + H+ + trans,trans,cis-Geranylgeranyl diphosphate in the cytosol. Farnesyl diphosphate:Isopentenyl diphosphate farnesyl cistransferase (EC 2.5.1.-), encoded by 1434652_._3_._peg_._614.

Nitrogen metabolism
- H2O + NADP + Nitrite ⇌ NADPH + H+ + Nitrate in the cytosol. nitrite:NADP+ oxidoreductase (EC 1.7.1.2, 1.7.1.3), encoded by 1434652_._3_._peg_._810.

sophoraflavanone G biosynthesis
- DMAPP + Leachianone G ⇌ PPi + H+ + Sophoraflavanone G in the cytosol. dimethylallyl-diphosphate:leachianone-G 2''-dimethylallyltransferase (EC 2.5.1.71), encoded by 1434652_._3_._peg_._66.

Naphthalene degradation
- NAD + (2-Naphthyl)methanol ⇌ NADH + H+ + 2-Naphthaldehyde in the cytosol. (2-naphthyl)methanol:NAD+ oxidoreductase (EC 1.1.1.1), encoded by 1434652_._3_._peg_._265 or 1434652_._3_._peg_._95 or 1434652_._3_._peg_._96 or 1434652_._3_._peg_._97.
- NAD + 1-Naphthalenemethanol ⇌ NADH + H+ + 1-Naphthaldehyde in the cytosol. 1-hydroxymethylnaphthalene:NAD+ oxidoreductase (EC 1.1.1.1), encoded by 1434652_._3_._peg_._265 or 1434652_._3_._peg_._95 or 1434652_._3_._peg_._96 or 1434652_._3_._peg_._97.

glycerol degradation V
- Phosphoenolpyruvate + Glycerone ⇌ Pyruvate + Glycerone-phosphate in the cytosol. Phosphoenolpyruvate:glycerone phosphotransferase (EC 2.7.1.121), encoded by 1434652_._3_._peg_._980 or 1434652_._3_._peg_._980 or 1434652_._3_._peg_._981 or 1434652_._3_._peg_._982.

heterolactic fermentation
- NAD + 6-Phospho-D-gluconate ⇌ NADH + CO2 + D-Ribulose5-phosphate in the cytosol. rxn11040 (EC 1.1.1.343, 1.1.1.44), encoded by 1434652_._3_._peg_._764.

ATP biosynthesis
- ADP [cytosol] + Phosphate [cytosol] + 4 H+ [extracellular] ⇌ H2O [cytosol] + ATP [cytosol] + 3 H+ [cytosol]. F(1)-ATPase (EC 3.6.3.14, 7.1.2.2), encoded by 1434652_._3_._peg_._175 and 1434652_._3_._peg_._176 and 1434652_._3_._peg_._177 and 1434652_._3_._peg_._178 and 1434652_._3_._peg_._179.

D-Alanine metabolism
- L-Alanine ⇌ D-Alanine in the cytosol. alanine racemase (EC 5.1.1.1), encoded by 1434652_._3_._peg_._891 or 1434652_._3_._peg_._1474.
- ATP + 2 D-Alanine → ADP + Phosphate + H+ + Ala-Ala in the cytosol. D-AlanineD-Alanine ligase (ADP-forming) (EC 6.3.2.4), no gene assigned.

Lipopolysaccharide biosynthesis
- CTP + KDO → PPi + H+ + CMP-KDO in the cytosol. CTP:3-deoxy-D-manno-octulosonate cytidylyltransferase (EC 2.7.7.38), encoded by 1434652_._3_._peg_._615.

superpathway of methylglyoxal degradation
- D-Lactate + Ubiquinone-8 → Pyruvate + Ubiquinol-8 in the cytosol. D-lactate dehydrogenase (EC 1.1.-.-, 1.1.2.4, 1.1.5.-), encoded by 1434652_._3_._peg_._1064 or 1434652_._3_._peg_._475.

aerobic respiration I (cytochrome c)
- NADH + H+ + Ubiquinone-8 → NAD + Ubiquinol-8 in the cytosol. dihydronicotinamide adenine dinucleotide-coenzyme Q reductase (EC 1.6.5.2, 1.6.5.3, 1.6.5.9), encoded by 1434652_._3_._peg_._1200.

dibenzothiophene desulfurization
- H2O + 2'-Hydroxybiphenyl-2-sulfinate ⇌ Sulfite + 2-Biphenylol in the cytosol. 2'-hydroxybiphenyl-2-sulfinate sulfohydrolase (EC 3.13.1.3), encoded by 1434652_._3_._peg_._818.

Geraniol degradation
- NAD + 3-Hydroxy-5-methylhex-4-enoyl-CoA ⇌ NADH + H+ + 5-Methyl-3-oxo-4-hexenoyl-CoA in the cytosol. 3-hydroxy-5-methylhex-4-enoyl-CoA:NAD+ oxidoreductase (EC 1.1.1.35), encoded by 1434652_._3_._peg_._1198.

Toluene degradation
- NAD + (Hydroxymethylphenyl)succinyl-CoA ⇌ NADH + H+ + Benzoylsuccinyl-CoA in the cytosol. (3S)-3-Hydroxyacyl-CoA:NAD+ oxidoreductase (EC 1.1.1.35), encoded by 1434652_._3_._peg_._1198.

Carotenoid biosynthesis
- Violaxanthin ⇌ Neoxanthin in the cytosol. violaxanthin-neoxanthin isomerase (epoxide-opening) (EC 5.3.99.9), encoded by 1434652_._3_._peg_._306 or 1434652_._3_._peg_._859.
- 9'-cis-Neoxanthin ⇌ 9-cis-Violaxanthin in the cytosol. violaxanthin-neoxanthin isomerase (epoxide-opening) (EC 5.3.99.9), encoded by 1434652_._3_._peg_._306 or 1434652_._3_._peg_._859.

Cyanoamino acid metabolism
- (Z)-Phenylacetaldehyde oxime ⇌ H2O + Benzyl cyanide in the cytosol. (Z)-phenylacetaldehyde-oxime hydro-lyase (EC 4.99.1.7), encoded by 1434652_._3_._peg_._891.

Metabolism of xenobiotics by cytochrome P450
- NADH + H+ + Chloral hydrate ⇌ H2O + NAD + Trichloroethanol in the cytosol. Trichloroethanol:NAD+ oxidoreductase (EC 1.1.1.1), encoded by 1434652_._3_._peg_._265 or 1434652_._3_._peg_._95 or 1434652_._3_._peg_._96 or 1434652_._3_._peg_._97.

Glycerolipid metabolism
- ATP + Glycerol ⇌ ADP + H+ + Glycerol-3-phosphate in the cytosol. ATP:glycerol 3-phosphotransferase (EC 2.7.1.30), encoded by 1434652_._3_._peg_._815.
- NAD + Glycerol ⇌ NADH + H+ + D-Glyceraldehyde in the cytosol. Glycerol:NAD+ oxidoreductase (EC 1.1.1.-, 1.1.1.1, 1.1.1.21), encoded by 1434652_._3_._peg_._265 or 1434652_._3_._peg_._95 or 1434652_._3_._peg_._96 or 1434652_._3_._peg_._97.

Ascorbate and aldarate metabolism
- Phosphate + H+ + GDP-L-galactose ⇌ GDP + L-Galactose 1-phosphate in the cytosol. rxn07493 (EC 2.7.7.-, 2.7.7.69), encoded by 1434652_._3_._peg_._1487.

Glycosphingolipid biosynthesis - ganglio series
- CMP-N-acetylneuraminate + GM3 ⇌ CMP + H+ + GD3 in the cytosol. CMP-N-acetylneuraminate:alpha-N-acetylneuraminyl-2,3-beta-D-galactoside alpha-2,8-N-acetylneuraminyltransferase (EC 2.4.99.8), encoded by 1434652_._3_._peg_._549.

vicianin bioactivation
- Mandelonitrile + Vicianose ⇌ H2O + (R)-Vicianin in the cytosol. rxn02604 (EC 3.2.1.119), encoded by 1434652_._3_._peg_._1018.

Drug metabolism - other enzymes
- H2O + H+ + 5'-Deoxy-5-fluorocytidine ⇌ NH3 + Doxifluridine in the cytosol. 5'-deoxy-5-fluorocytidine aminohydrolase (EC 3.5.4.5), encoded by 1434652_._3_._peg_._546.

C5-Branched dibasic acid metabolism
- CO2 + 2-Oxobutyrate ⇌ H+ + Methyloxaloacetate in the cytosol. methyloxaloacetate carboxy-lyase (2-oxobutanoate-forming) (EC 4.1.1.3), encoded by 1434652_._3_._peg_._717.
- L-Citramalyl-CoA ⇌ H2O + Itaconyl-CoA in the cytosol. (3S)-citramalyl-CoA hydro-lyase (itaconyl-CoA-forming) (EC 4.2.1.56), encoded by 1434652_._3_._peg_._296.

Tyrosine metabolism
- O2 + 2 p-hydroxyphenylpyruvate ⇌ 2 CO2 + 2 4-Hydroxyphenylacetate in the cytosol. 4-Hydroxyphenylpyruvate:oxygen oxidoreductase (decarboxylating) (EC 1.2.3.13), encoded by 1434652_._3_._peg_._1178.
- NAD + 3,4-Dihydroxyphenylethyleneglycol ⇌ NADH + H+ + 3,4-Dihydroxymandelaldehyde in the cytosol. 3,4-Dihydroxyphenylethyleneglycol:NAD+ oxidoreductase (EC 1.1.1.1), encoded by 1434652_._3_._peg_._265 or 1434652_._3_._peg_._95 or 1434652_._3_._peg_._96 or 1434652_._3_._peg_._97.

sedoheptulose bisphosphate bypass
- ATP + Sedoheptulose7-phosphate ⇌ ADP + H+ + Sedoheptulose 1,7-bisphosphate in the cytosol. ATP:Sedoheptulose 7-phosphate 1-phosphotransferase (EC 2.7.1.11), encoded by 1434652_._3_._peg_._132 or (1434652_._3_._peg_._772 or 1434652_._3_._peg_._773).

Glyoxylate and dicarboxylate metabolism
- H+ + Hydroxypyruvate ⇌ CO2 + Glycolaldehyde in the cytosol. hydroxypyruvate carboxy-lyase (glycolaldehyde-forming) (EC 4.1.1.40), encoded by 1434652_._3_._peg_._226 or 1434652_._3_._peg_._227.

pentose phosphate pathway (oxidative branch) I
- NADP + D-glucose-6-phosphate ⇌ NADPH + H+ + 6-phospho-D-glucono-1-5-lactone in the cytosol. D-glucose-6-phosphate:NADP+ 1-oxidoreductase (EC 1.1.1.363, 1.1.1.49), encoded by 1434652_._3_._peg_._389.

Folate biosynthesis
- ATP + L-Glutamate + Dihydropteroate → ADP + Phosphate + H+ + Dihydrofolate in the cytosol. 7,8-dihydropteroate:L-glutamate ligase (ADP-forming) (EC 6.3.2.12, 6.3.2.17), encoded by 1434652_._3_._peg_._194 and 1434652_._3_._peg_._194.
- ATP + L-Glutamate + Tetrahydrofolate → ADP + Phosphate + H+ + THF-L-glutamate in the cytosol. Tetrahydrofolate:L-glutamate gamma-ligase (ADP-forming) (EC 6.3.2.17), encoded by 1434652_._3_._peg_._194 and 1434652_._3_._peg_._194.

superpathway of pentose and pentitol degradation
- D-Arabinonate ⇌ H2O + 2-Dehydro-3-deoxy-D-xylonate in the cytosol. D-Arabinonate hydro-lyase (EC 4.2.1.5), encoded by 1434652_._3_._peg_._369.

Fatty acid biosynthesis
- CoA + CO2 + Acetoacetyl-ACP → Acetyl-CoA + Malonyl-acyl-carrierprotein- in the cytosol. FabH (EC 2.3.1.180), no gene assigned.
- ocdca + ACP → H2O + Octadecanoyl-ACP in the cytosol. fatty-acyl-ACP hydrolase (EC 3.1.2.14), no gene assigned.

L-isoleucine degradation I
- NAD + CoA + 3MOP → NADH + CO2 + 2-Methylbutyryl-CoA in the cytosol. (S)-3-methyl-2-oxopentanoate:NAD+ 2-oxidoreductase (CoA-methylbutanoylating) (EC 1.2.1.-, 1.2.1.25), no gene assigned.

Valine, leucine and isoleucine biosynthesis
- H2O + NAD + L-Isoleucine → NADH + NH3 + H+ + 3MOP in the cytosol. L-Isoleucine:NAD+ oxidoreductase(deaminating) (EC 1.4.1.9), no gene assigned.

L-leucine degradation I
- NAD + CoA + 4MOP → NADH + CO2 + Isovaleryl-CoA in the cytosol. 4-methyl-2-oxopentanoate:NAD+ oxidoreductase (CoA-mehtylpropanoylating) (EC 1.2.1.25), no gene assigned.

enterobacterial common antigen biosynthesis
- UDP-N-acetylglucosamine + Undecaprenylphosphate → UMP + Undecaprenyl diphospho N-acetyl-glucosamine in the cytosol. UDP-N-acetyl-D-glucosamine:undecaprenyl-phosphate N-acetyl-D-glucosamine phosphotransferase (EC 2.7.8.33), no gene assigned.

superpathway of chorismate metabolism
- 1-4-Dihydroxy-2-naphthoate + Farnesylfarnesylgeraniol → CO2 + PPi + 2-Demethylmenaquinol 8 in the cytosol. 1,4-dihydroxy-2-naphthoate octaprenyltransferase (EC 2.5.1.74), no gene assigned.